beta-Alanine metabolism in an organism or community that the file does not name
Subsystem of MEint6647_SEED_model (celawson87/reverseEcology), a genome-scale metabolic model of an organism or community that the file does not name. It holds 3 reactions and 3 genes.
The model file names no subsystems; reactions are grouped by the subsystem or pathway that their identifiers have in BiGG, VMH, KEGG or MetaCyc, so a group may be only a fragment of its pathway.

1. L-Alanine:3-oxopropanoate aminotransferase, EC 2.6.1.18
   3-Oxopropanoate + L-Alanine ⇌ beta-Alanine + Pyruvate  (cytosol_0)
   Genes: kb|g.261708.CDS.312

2. Pantoate beta alanine ligase AMP forming, EC 6.3.2.1
   beta-Alanine + ATP + Pantoate → AMP + PAN + PPi  (cytosol_0)
   Genes: kb|g.261708.CDS.899

3. 3-Oxopropanoate:NAD+ oxidoreductase (decarboxylating,, EC 1.2.1.18
   NAD + CoA + 3-Oxopropanoate ⇌ CO2 + NADH + Acetyl-CoA  (cytosol_0)
   Genes: kb|g.261708.CDS.131

Genes: kb|g.261708.CDS.312, kb|g.261708.CDS.899, kb|g.261708.CDS.131